# Fatty acid degradation - Pectobacterium parmentieri WPP163
KEGG pathway pwa00071
Organism: Pectobacterium parmentieri WPP163 (Prokaryotes > Bacteria > Enterobacteria > Pectobacterium)
Genes are placed on KEGG's reference pathway by orthology. The organism may not use every step.
Class: Metabolism > Lipid metabolism

## beta-Oxidation (module M00087, complete in this genome)
Step 1: Palmitoyl-CoA => trans-Hexadec-2-enoyl-CoA. Palmitoyl-CoA + FAD <=> trans-Hexadec-2-enoyl-CoA + FADH2 (R01279, EC 1.3.99.-). Catalysed by acyl-CoA dehydrogenase: Pecwa_3444.
Step 2: trans-Hexadec-2-enoyl-CoA <=> (S)-3-Hydroxyhexadecanoyl-CoA. (S)-3-Hydroxyhexadecanoyl-CoA <=> trans-Hexadec-2-enoyl-CoA + H2O (R04738, EC 4.2.1.17). Catalysed by 3-hydroxyacyl-CoA dehydrogenase / enoyl-CoA hydratase / 3-hydroxybutyryl-CoA epimerase: Pecwa_1444; 3-hydroxyacyl-CoA dehydrogenase / enoyl-CoA hydratase / 3-hydroxybutyryl-CoA epimerase / enoyl-CoA isomerase: Pecwa_4234.
Step 3: (S)-3-Hydroxyhexadecanoyl-CoA <=> 3-Oxopalmitoyl-CoA. (S)-3-Hydroxyhexadecanoyl-CoA + NAD+ <=> 3-Oxopalmitoyl-CoA + NADH + H+ (R04737, EC 1.1.1.35). Catalysed by 3-hydroxyacyl-CoA dehydrogenase / enoyl-CoA hydratase / 3-hydroxybutyryl-CoA epimerase: Pecwa_1444; 3-hydroxyacyl-CoA dehydrogenase / enoyl-CoA hydratase / 3-hydroxybutyryl-CoA epimerase / enoyl-CoA isomerase: Pecwa_4234.
Step 4: 3-Oxopalmitoyl-CoA <=> Tetradecanoyl-CoA + Acetyl-CoA. Tetradecanoyl-CoA + Acetyl-CoA <=> CoA + 3-Oxopalmitoyl-CoA (R03991, EC 2.3.1.16). Catalysed by acetyl-CoA acyltransferase: Pecwa_1443, Pecwa_4235.
Step 5: Tetradecanoyl-CoA => trans-Tetradec-2-enoyl-CoA. Tetradecanoyl-CoA + FAD <=> trans-Tetradec-2-enoyl-CoA + FADH2 (R03990, EC 1.3.99.-). Catalysed by acyl-CoA dehydrogenase: Pecwa_3444.
Step 6: trans-Tetradec-2-enoyl-CoA <=> (S)-3-Hydroxytetradecanoyl-CoA. (S)-3-Hydroxytetradecanoyl-CoA <=> trans-Tetradec-2-enoyl-CoA + H2O (R04740, EC 4.2.1.17). Catalysed by 3-hydroxyacyl-CoA dehydrogenase / enoyl-CoA hydratase / 3-hydroxybutyryl-CoA epimerase: Pecwa_1444; 3-hydroxyacyl-CoA dehydrogenase / enoyl-CoA hydratase / 3-hydroxybutyryl-CoA epimerase / enoyl-CoA isomerase: Pecwa_4234.
Step 7: (S)-3-Hydroxytetradecanoyl-CoA <=> 3-Oxotetradecanoyl-CoA. (S)-3-Hydroxytetradecanoyl-CoA + NAD+ <=> 3-Oxotetradecanoyl-CoA + NADH (R04739, EC 1.1.1.35). Catalysed by 3-hydroxyacyl-CoA dehydrogenase / enoyl-CoA hydratase / 3-hydroxybutyryl-CoA epimerase: Pecwa_1444; 3-hydroxyacyl-CoA dehydrogenase / enoyl-CoA hydratase / 3-hydroxybutyryl-CoA epimerase / enoyl-CoA isomerase: Pecwa_4234.
Step 8: 3-Oxotetradecanoyl-CoA <=> Lauroyl-CoA + Acetyl-CoA. Lauroyl-CoA + Acetyl-CoA <=> CoA + 3-Oxotetradecanoyl-CoA (R03858, EC 2.3.1.16). Catalysed by acetyl-CoA acyltransferase: Pecwa_1443, Pecwa_4235.
Step 9: Lauroyl-CoA => 2-trans-Dodecenoyl-CoA. Lauroyl-CoA + FAD <=> 2-trans-Dodecenoyl-CoA + FADH2 (R03857, EC 1.3.99.-). Catalysed by acyl-CoA dehydrogenase: Pecwa_3444.
Step 10: 2-trans-Dodecenoyl-CoA <=> (S)-3-Hydroxydodecanoyl-CoA. (S)-3-Hydroxydodecanoyl-CoA <=> 2-trans-Dodecenoyl-CoA + H2O (R04170, EC 4.2.1.17). Catalysed by 3-hydroxyacyl-CoA dehydrogenase / enoyl-CoA hydratase / 3-hydroxybutyryl-CoA epimerase: Pecwa_1444; 3-hydroxyacyl-CoA dehydrogenase / enoyl-CoA hydratase / 3-hydroxybutyryl-CoA epimerase / enoyl-CoA isomerase: Pecwa_4234.
Step 11: (S)-3-Hydroxydodecanoyl-CoA <=> 3-Oxododecanoyl-CoA. (S)-3-Hydroxydodecanoyl-CoA + NAD+ <=> 3-Oxododecanoyl-CoA + NADH + H+ (R04741, EC 1.1.1.35). Catalysed by 3-hydroxyacyl-CoA dehydrogenase / enoyl-CoA hydratase / 3-hydroxybutyryl-CoA epimerase: Pecwa_1444; 3-hydroxyacyl-CoA dehydrogenase / enoyl-CoA hydratase / 3-hydroxybutyryl-CoA epimerase / enoyl-CoA isomerase: Pecwa_4234.
Step 12: 3-Oxododecanoyl-CoA <=> Decanoyl-CoA + Acetyl-CoA. Decanoyl-CoA + Acetyl-CoA <=> CoA + 3-Oxododecanoyl-CoA (R04742, EC 2.3.1.16). Catalysed by acetyl-CoA acyltransferase: Pecwa_1443, Pecwa_4235.
Step 13: Decanoyl-CoA => trans-Dec-2-enoyl-CoA. Decanoyl-CoA + FAD <=> trans-Dec-2-enoyl-CoA + FADH2 (R04754, EC 1.3.99.-). Catalysed by acyl-CoA dehydrogenase: Pecwa_3444.
Step 14: trans-Dec-2-enoyl-CoA <=> (S)-Hydroxydecanoyl-CoA. (S)-Hydroxydecanoyl-CoA <=> trans-Dec-2-enoyl-CoA + H2O (R04744, EC 4.2.1.17). Catalysed by 3-hydroxyacyl-CoA dehydrogenase / enoyl-CoA hydratase / 3-hydroxybutyryl-CoA epimerase: Pecwa_1444; 3-hydroxyacyl-CoA dehydrogenase / enoyl-CoA hydratase / 3-hydroxybutyryl-CoA epimerase / enoyl-CoA isomerase: Pecwa_4234.
Step 15: (S)-Hydroxydecanoyl-CoA <=> 3-Oxodecanoyl-CoA. Reaction R04743. No gene is listed for this step.
Step 16: 3-Oxodecanoyl-CoA <=> Octanoyl-CoA + Acetyl-CoA. Octanoyl-CoA + Acetyl-CoA <=> CoA + 3-Oxodecanoyl-CoA (R03778, EC 2.3.1.16). Catalysed by acetyl-CoA acyltransferase: Pecwa_1443, Pecwa_4235.
Step 17: Octanoyl-CoA => trans-Oct-2-enoyl-CoA. Octanoyl-CoA + FAD <=> trans-Oct-2-enoyl-CoA + FADH2 (R03777, EC 1.3.99.-). Catalysed by acyl-CoA dehydrogenase: Pecwa_3444.
Step 18: trans-Oct-2-enoyl-CoA <=> (S)-3-Hydroxyoctanoyl-CoA. (S)-3-Hydroxyoctanoyl-CoA <=> trans-Oct-2-enoyl-CoA + H2O (R04746, EC 4.2.1.17). Catalysed by 3-hydroxyacyl-CoA dehydrogenase / enoyl-CoA hydratase / 3-hydroxybutyryl-CoA epimerase: Pecwa_1444; 3-hydroxyacyl-CoA dehydrogenase / enoyl-CoA hydratase / 3-hydroxybutyryl-CoA epimerase / enoyl-CoA isomerase: Pecwa_4234.
Step 19: (S)-3-Hydroxyoctanoyl-CoA <=> 3-Oxooctanoyl-CoA. (S)-3-Hydroxyoctanoyl-CoA + NAD+ <=> 3-Oxooctanoyl-CoA + NADH + H+ (R04745, EC 1.1.1.35). Catalysed by 3-hydroxyacyl-CoA dehydrogenase / enoyl-CoA hydratase / 3-hydroxybutyryl-CoA epimerase: Pecwa_1444; 3-hydroxyacyl-CoA dehydrogenase / enoyl-CoA hydratase / 3-hydroxybutyryl-CoA epimerase / enoyl-CoA isomerase: Pecwa_4234.
Step 20: 3-Oxooctanoyl-CoA <=> Hexanoyl-CoA + Acetyl-CoA. Hexanoyl-CoA + Acetyl-CoA <=> CoA + 3-Oxooctanoyl-CoA (R04747, EC 2.3.1.16). Catalysed by acetyl-CoA acyltransferase: Pecwa_1443, Pecwa_4235.
Step 21: Hexanoyl-CoA => trans-Hex-2-enoyl-CoA. Hexanoyl-CoA + FAD <=> trans-Hex-2-enoyl-CoA + FADH2 (R04751, EC 1.3.99.-). Catalysed by acyl-CoA dehydrogenase: Pecwa_3444.
Step 22: trans-Hex-2-enoyl-CoA <=> (S)-Hydroxyhexanoyl-CoA. (S)-Hydroxyhexanoyl-CoA <=> trans-Hex-2-enoyl-CoA + H2O (R04749, EC 4.2.1.17). Catalysed by 3-hydroxyacyl-CoA dehydrogenase / enoyl-CoA hydratase / 3-hydroxybutyryl-CoA epimerase: Pecwa_1444; 3-hydroxyacyl-CoA dehydrogenase / enoyl-CoA hydratase / 3-hydroxybutyryl-CoA epimerase / enoyl-CoA isomerase: Pecwa_4234.
Step 23: (S)-Hydroxyhexanoyl-CoA <=> 3-Oxohexanoyl-CoA. (S)-Hydroxyhexanoyl-CoA + NAD+ <=> 3-Oxohexanoyl-CoA + NADH + H+ (R04748, EC 1.1.1.35). Catalysed by 3-hydroxyacyl-CoA dehydrogenase / enoyl-CoA hydratase / 3-hydroxybutyryl-CoA epimerase: Pecwa_1444; 3-hydroxyacyl-CoA dehydrogenase / enoyl-CoA hydratase / 3-hydroxybutyryl-CoA epimerase / enoyl-CoA isomerase: Pecwa_4234.
Step 24: 3-Oxohexanoyl-CoA <=> Butanoyl-CoA + Acetyl-CoA. Acetyl-CoA + Butanoyl-CoA <=> CoA + 3-Oxohexanoyl-CoA (R01177, EC 2.3.1.16, 2.3.1.9). Catalysed by acetyl-CoA C-acetyltransferase: Pecwa_3171; acetyl-CoA acyltransferase: Pecwa_1443, Pecwa_4235.
Step 25: Butanoyl-CoA => Crotonoyl-CoA. Butanoyl-CoA + FAD <=> FADH2 + Crotonoyl-CoA (R01175, EC 1.3.99.-). Catalysed by acyl-CoA dehydrogenase: Pecwa_3444.
Step 26: Crotonoyl-CoA <=> (S)-3-Hydroxybutanoyl-CoA. (S)-3-Hydroxybutanoyl-CoA <=> Crotonoyl-CoA + H2O (R03026, EC 4.2.1.17). Catalysed by 3-hydroxyacyl-CoA dehydrogenase / enoyl-CoA hydratase / 3-hydroxybutyryl-CoA epimerase: Pecwa_1444; 3-hydroxyacyl-CoA dehydrogenase / enoyl-CoA hydratase / 3-hydroxybutyryl-CoA epimerase / enoyl-CoA isomerase: Pecwa_4234.
Step 27: (S)-3-Hydroxybutanoyl-CoA <=> Acetoacetyl-CoA. (S)-3-Hydroxybutanoyl-CoA + NAD+ <=> Acetoacetyl-CoA + NADH + H+ (R01975, EC 1.1.1.35). Catalysed by 3-hydroxyacyl-CoA dehydrogenase / enoyl-CoA hydratase / 3-hydroxybutyryl-CoA epimerase: Pecwa_1444; 3-hydroxyacyl-CoA dehydrogenase / enoyl-CoA hydratase / 3-hydroxybutyryl-CoA epimerase / enoyl-CoA isomerase: Pecwa_4234.
Step 28: Acetoacetyl-CoA <=> Acetyl-CoA. 2 Acetyl-CoA <=> CoA + Acetoacetyl-CoA (R00238, EC 2.3.1.16, 2.3.1.9). Catalysed by acetyl-CoA C-acetyltransferase: Pecwa_3171; acetyl-CoA acyltransferase: Pecwa_1443, Pecwa_4235.

## Further reactions
* Hexadecanoic acid <=> Palmitoyl-CoA. ATP + Hexadecanoic acid + CoA <=> AMP + Palmitoyl-CoA + Diphosphate (R01280, EC 6.2.1.3). Catalysed by long-chain-fatty-acid---CoA ligase: Pecwa_2231, Pecwa_3794.
* (S)-3-Hydroxybutanoyl-CoA <=> (R)-3-Hydroxybutanoyl-CoA (R03276, EC 5.1.2.3). Catalysed by 3-hydroxyacyl-CoA dehydrogenase / enoyl-CoA hydratase / 3-hydroxybutyryl-CoA epimerase: Pecwa_1444; 3-hydroxyacyl-CoA dehydrogenase / enoyl-CoA hydratase / 3-hydroxybutyryl-CoA epimerase / enoyl-CoA isomerase: Pecwa_4234.
* Acyl-carrier protein + Long-chain fatty acid <=> Long-chain acyl-[acyl-carrier protein]. ATP + Long-chain fatty acid + Acyl-carrier protein <=> AMP + Diphosphate + Long-chain acyl-[acyl-carrier protein] (R01406, EC 6.2.1.20). Catalysed by acyl-[acyl-carrier-protein]-phospholipid O-acyltransferase / long-chain-fatty-acid--[acyl-carrier-protein] ligase: Pecwa_3617.
* cis,cis-3,6-Dodecadienoyl-CoA <=> trans,cis-Lauro-2,6-dienoyl-CoA (R04756, EC 5.3.3.8). Catalysed by 3-hydroxyacyl-CoA dehydrogenase / enoyl-CoA hydratase / 3-hydroxybutyryl-CoA epimerase / enoyl-CoA isomerase: Pecwa_4234.
* Primary alcohol <=> Aldehyde. Primary alcohol + NAD+ <=> Aldehyde + NADH + H+ (R00623, EC 1.1.1.1). Catalysed by S-(hydroxymethyl)glutathione dehydrogenase / alcohol dehydrogenase: Pecwa_1938; acetaldehyde dehydrogenase / alcohol dehydrogenase: Pecwa_2284; alcohol dehydrogenase, propanol-preferring: Pecwa_1288.

## Compounds on the reference map, across all species
CoA; Acetyl-CoA; Aldehyde; Butanoyl-CoA; Palmitoyl-CoA; Fatty acid; Primary alcohol; Acyl-carrier protein; Hexadecanoic acid; Acetoacetyl-CoA; Reduced rubredoxin; Oxidized rubredoxin; Glutarate; Hexadecanal; Glutaryl-CoA; Long-chain fatty acid; 1-Hexadecanol; Crotonoyl-CoA; (S)-3-Hydroxybutanoyl-CoA; Alkane; Lauroyl-CoA; Octanoyl-CoA; Tetradecanoyl-CoA; L-Palmitoylcarnitine; 2-trans-Dodecenoyl-CoA; omega-Hydroxy fatty acid; (R)-3-Hydroxybutanoyl-CoA; alpha-Hydroxy fatty acid; (S)-3-Hydroxyhexadecanoyl-CoA; 3-Oxopalmitoyl-CoA; (S)-3-Hydroxytetradecanoyl-CoA; 3-Oxotetradecanoyl-CoA; (S)-3-Hydroxydodecanoyl-CoA; 3-Oxododecanoyl-CoA; (S)-Hydroxydecanoyl-CoA; 3-Oxodecanoyl-CoA; (S)-3-Hydroxyoctanoyl-CoA; 3-Oxooctanoyl-CoA; (S)-Hydroxyhexanoyl-CoA; 3-Oxohexanoyl-CoA; Hexanoyl-CoA; trans-Hex-2-enoyl-CoA; trans-Hexadec-2-enoyl-CoA; trans-Tetradec-2-enoyl-CoA; Decanoyl-CoA; trans-Dec-2-enoyl-CoA; trans-Oct-2-enoyl-CoA; trans,cis-Lauro-2,6-dienoyl-CoA; cis,cis-3,6-Dodecadienoyl-CoA; Long-chain acyl-[acyl-carrier protein]

## Modules complete in this genome
* beta-Oxidation, acyl-CoA synthesis (M00086)
* beta-Oxidation (M00087)

## Related pathways
* Citrate cycle (TCA cycle); Fatty acid biosynthesis; Glycerolipid metabolism; Glyoxylate and dicarboxylate metabolism; Butanoate metabolism
